Thiamine metabolism in Ruminococcus champanellensis 18P13 = JCM 17042
Subsystem of 213810.4 (emmamglass/ProbioticsAndWomensHealth), a genome-scale metabolic model of Ruminococcus champanellensis 18P13 = JCM 17042. It holds 10 reactions and 10 genes.
The model file names no subsystems; reactions are grouped by the subsystem or pathway that their identifiers have in BiGG, VMH, KEGG or MetaCyc, so a group may be only a fragment of its pathway.
Gene identifiers with a prefix, such as eac:EAL2_c21110, appear to be sequence matches in KEGG and can belong to other species.

1. Hydroxymethylpyrimidine Kinase (Phosphorylating) (rxn28046_c), EC 2.7.1.49
   Toxopyrimidine + ATP <=> ADP + H+ + 4-Amino-5-phosphomethyl-2-methylpyrimidine  (cytosol)
   Genes: eac:EAL2_c21110

2. Hydroxymethylpyrimidine Phosphokinase (rxn28109_c), EC 2.7.4.7
   ATP + 4-Amino-5-phosphomethyl-2-methylpyrimidine <=> ADP + 4-Amino-2-methyl-5-diphosphomethylpyrimidine  (cytosol)
   Genes: eac:EAL2_c21110

3. Tmp-Ppase (rxn29006_c), EC 2.5.1.3
   H+ + 4-Methyl-5--2-phosphoethyl-thiazole + 4-Amino-2-methyl-5-diphosphomethylpyrimidine <=> PPi + Thiamine phosphate  (cytosol)
   Genes: rch:RUM_14190

4. Rxnqt-4191.D (rxn33098_c), EC 3.1.3.-, 3.1.3.100, 3.1.3.2
   Thiamine phosphate + H2O => Phosphate + H+ + Thiamin  (cytosol)
   Genes: psuu:Psuf_007680 or rch:RUM_08450

5. Thiamine Pyrophosphokinase (rxn32226_c), EC 2.7.6.2
   ATP + Thiamin <=> AMP + TPP + H+  (cytosol)
   Genes: rch:RUM_08460

6. Thiamin Diphosphate Phosphohydrolase (rxn31790_c), EC 3.6.1.15
   H2O + TPP <=> Phosphate + H+ + Thiamine phosphate  (cytosol)
   Genes: psuu:Psuf_007680 or rch:RUM_08450

7. ATP:thiamine phosphotransferase (rxn01538_c), EC 2.7.1.89
   ADP + Thiamine phosphate => ATP + Thiamin  (cytosol)
   Genes: mea:Mex_1p1683

8. Hydroxyethylthiazole Kinase (rxn31983_c), EC 2.7.1.50
   4-Methyl-5--2-hydroxyethyl-thiazole + ATP <=> 4-Methyl-5--2-phosphoethyl-thiazole + ADP + H+  (cytosol)
   Genes: wjo:FOL01_0577 or rch:RUM_14180

9. Thiamin Hydrolase (rxn32104_c), EC 3.5.99.2
   Toxopyrimidine + 4-Methyl-5--2-hydroxyethyl-thiazole => Thiamin + H2O  (cytosol)
   Genes: rch:RUM_01540

10. 1-Deoxy-D-Xylulose-5-Phosphate Synthase (rxn27845_c), EC 2.2.1.7
   Pyruvate + H+ + Glyceraldehyde3-phosphate => 1-deoxy-D-xylulose5-phosphate + CO2  (cytosol)
   Genes: rch:RUM_19050

Genes: eac:EAL2_c21110, wjo:FOL01_0577, rch:RUM_14180, rch:RUM_01540, rch:RUM_08460, rch:RUM_19050, psuu:Psuf_007680, rch:RUM_08450, rch:RUM_14190, mea:Mex_1p1683